One subsystem of Skeletal Muscle ['T1(81439)'] (ACabbia/tissueModels-distance), a genome-scale metabolic model of an organism or community that the file does not name: 4 reactions and 9 genes.
The model file names no subsystems; reactions are grouped by the subsystem or pathway that their identifiers have in BiGG, VMH, KEGG or MetaCyc, so a group may be only a fragment of its pathway.

reaction | equation | compartment | EC | gene rule | PMID
Glycolate oxidase, peroxisome | glycolate + dioxygen -> glyoxylate + hydrogen peroxide | peroxisome | 1.1.3.15 | HGNC:4809 or HGNC:4810 | -
hydroxypyruvate decarboxylase | H+ + 3-hydroxypyruvate -> CO2 + glycolaldehyde | cytoplasm | 4.1.1.40 | - | -
glyoxylate oxidase | glyoxylate + H2O + NAD(1-) -> 2 H+ + NADH(2-) + oxalate(2-) | cytoplasm | - | HGNC:19708 or HGNC:21481 or HGNC:28335 or HGNC:30866 or (HGNC:6535 and HGNC:6541) or HGNC:6535 or HGNC:6541 or HGNC:6544 | -
hydroxypyruvate reductase (NADH) | H+ + 3-hydroxypyruvate + NADH(2-) -> glycerate + NAD(1-) | cytoplasm | - | HGNC:19708 or HGNC:21481 or HGNC:28335 or (HGNC:6535 and HGNC:6541) or HGNC:6535 or HGNC:6541 or HGNC:6544 | -

Genes: HGNC:19708, HGNC:21481, HGNC:28335, HGNC:30866, HGNC:6535, HGNC:6541, HGNC:6544, HGNC:4809, HGNC:4810

Subsystem: Glyoxylate and dicarboxylate metabolism